One subsystem of AAA027M14Balanced (celawson87/reverseEcology), a genome-scale metabolic model of an organism or community that the file does not name: 3 reactions and 3 genes.

1. L-Valine-ABC transport, EC 3.6.3.22
   H2O [cytoplasm] + ATP [cytoplasm] + L-Valine [extracellular] -> H+ [cytoplasm] + Phosphate [cytoplasm] + ADP [cytoplasm] + L-Valine [cytoplasm]
   Genes: kb|g.236162.CDS.801 or kb|g.236162.CDS.802 or kb|g.236162.CDS.800

2. L-Isoleucine-ABC transport, EC 3.6.3.22
   H2O [cytoplasm] + ATP [cytoplasm] + L-Isoleucine [extracellular] -> H+ [cytoplasm] + Phosphate [cytoplasm] + ADP [cytoplasm] + L-Isoleucine [cytoplasm]
   Genes: kb|g.236162.CDS.801 or kb|g.236162.CDS.800 or kb|g.236162.CDS.802

3. L-Leucine-ABC transport, EC 3.6.3.22
   H2O [cytoplasm] + ATP [cytoplasm] + L-Leucine [extracellular] -> H+ [cytoplasm] + Phosphate [cytoplasm] + ADP [cytoplasm] + L-Leucine [cytoplasm]
   Genes: kb|g.236162.CDS.801 or kb|g.236162.CDS.800 or kb|g.236162.CDS.802

Genes: kb|g.236162.CDS.801, kb|g.236162.CDS.802, kb|g.236162.CDS.800

Subsystem: ABC transporter branched-chain amino acid (TC 3.A.1.4.1)